One subsystem of KBase model GCF_000063605.1, a genome-scale metabolic model of Mycoplasmopsis agalactiae PG2: 4 reactions and 1 gene.
The model file names no subsystems; reactions are grouped by the subsystem or pathway that their identifiers have in BiGG, VMH, KEGG or MetaCyc, so a group may be only a fragment of its pathway.

- Acetyl-CoA + L-Glutamate -> CoA + H+ + N-Acetyl-L-glutamate in the cytosol. Acetyl-CoA:L-glutamate N-acetyltransferase (EC 2.3.1.1), encoded by MAG_RS02975.
- L-Glutamate5-semialdehyde -> H2O + H+ + 1-Pyrroline-5-carboxylate in the cytosol. L-glutamate 5-semialdehyde dehydratase (spontaneous), no gene assigned.
- NADPH + 2 H+ + 1-Pyrroline-5-carboxylate -> NADP + L-Proline in the cytosol. L-Proline:NADP+ 5-oxidoreductase (EC 1.5.1.2), no gene assigned.
- Ornithine + H+ -> CO2 + Putrescine in the cytosol. L-ornithine carboxy-lyase (putrescine-forming) (EC 4.1.1.17), no gene assigned.

Subsystem: Arginine and proline metabolism